De Novo Triacylglycerol Biosynthesis TG(i-22:0/12:0/a-13:0) (SMP0104187, PW105227)

Organism: Mus musculus
Category: Metabolic

Summary
A triglyceride (TG, triacylglycerol, TAG, or triacylglyceride) is an ester derived from glycerol and three fatty acids. Triglycerides are the main constituents of body fat in humans and other animals, as well as vegetable fat. They are also present in the blood to enable the bidirectional transference of adipose fat and blood glucose from the liver, and are a major component of human skin oils (Wikipedia). De novo biosynthesis of triglycerides is also known as the phosphatidic acid pathway, and it is mainly associated with the liver and adipose tissue. All membrane-localized enzymes are coloured dark green in the image. First, dihydroxyacetone phosphate (or glycerone phosphate) from glycolysis is used by the cytosolic enzyme glycerol-3-phosphate dehydrogenase [NAD(+)] to synthesize sn-glycerol 3-phosphate. Second, the mitochondrial outer membrane enzyme glycerol-3-phosphate acyltransferase esterifies an acyl-group to the sn-1 position of sn-glycerol 3-phosphate to form 1-acyl-sn-glycerol 3-phosphate (lysophosphatidic acid or LPA). The next three steps are localized to the endoplasmic reticulum membrane. The enzyme 1-acyl-sn-glycerol-3-phosphate acyltransferase converts LPA into phosphatidic acid (1,2-diacyl-sn-glycerol 3-phosphate) by esterifying an acyl-group to the sn-2 position of the glycerol backbone. Next, magnesium-dependent phosphatidate phosphatase catalyzes the conversion of phosphatidic acid into diacylglycerol. Last, the enzyme diacylglycerol O-acyltransferase synthesizes triacylglycerol from diacylglycerol and a fatty acyl-CoA.

Reactions and transport
1. NADH + Dihydroxyacetone phosphate + Hydrogen Ion => NAD + Glycerol 3-phosphate; enzyme: Glycerol-3-phosphate dehydrogenase [NAD(+)], cytoplasmic (Gpd1)
2. Isodocosanoyl-CoA + Glycerol 3-phosphate => Coenzyme A + LPA(i-22:0/0:0); enzyme: Glycerol-3-phosphate acyltransferase 1, mitochondrial (Gpam)
3. Transport: LPA(i-22:0/0:0) [Mitochondrial Outer Membrane] => LPA(i-22:0/0:0) [Endoplasmic Reticulum Membrane]
4. LPA(i-22:0/0:0) + Lauroyl-CoA => Coenzyme A + PA(i-22:0/12:0); enzyme: 1-acyl-sn-glycerol-3-phosphate acyltransferase beta (Agpat2)
5. Water + PA(i-22:0/12:0) => DG(i-22:0/12:0/0:0) + Phosphate; enzyme: Phosphatidate phosphatase LPIN1 (Lpin1)
6. Anteisotridecanoyl-CoA + DG(i-22:0/12:0/0:0) => Coenzyme A + TG(i-22:0/12:0/a-13:0); enzyme: Diacylglycerol O-acyltransferase 1 (Dgat1)

Linked pathways
Glycolysis via Dihydroxyacetone phosphate

Proteins
Diacylglycerol O-acyltransferase 1 (Dgat1, Q9Z2A7); Glycerol-3-phosphate acyltransferase 1, mitochondrial (Gpam, Q61586); Phosphatidate phosphatase LPIN1 (Lpin1, Q91ZP3); 1-acyl-sn-glycerol-3-phosphate acyltransferase beta (Agpat2, Q8K3K7); Glycerol-3-phosphate dehydrogenase [NAD(+)], cytoplasmic (Gpd1, P13707)

Metabolites
Anteisotridecanoyl-CoA; Coenzyme A; DG(i-22:0/12:0/0:0); Dihydroxyacetone phosphate; Glycerol 3-phosphate; Hydrogen Ion; Isodocosanoyl-CoA; LPA(i-22:0/0:0); Lauroyl-CoA; NAD; NADH; PA(i-22:0/12:0); Phosphate; TG(i-22:0/12:0/a-13:0); Water